Primary bile acid biosynthesis in Ligilactobacillus aviarius
Subsystem of Lactobacillus aviarius strain UMNLAv97 (Tjmoutinho/Lactobacillus), a genome-scale metabolic model of Ligilactobacillus aviarius. It holds 6 reactions and 3 genes.
The model file names no subsystems; reactions are grouped by the subsystem or pathway that their identifiers have in BiGG, VMH, KEGG or MetaCyc, so a group may be only a fragment of its pathway.

1. chenodeoxycholoyltaurine amidohydrolase (rxn02796_c), EC 3.5.1.24, 3.5.1.74
   H2O + Taurochenodeoxycholate <-> Taurine + Chenodiol  (cytosol)
   Genes: 1606__SBML_DOT@SBML_DOT__peg_._1210 or 1606__SBML_DOT@SBML_DOT__peg_._826

2. Taurocholate amidohydrolase (rxn02015_c), EC 3.5.1.24
   H2O + Taurocholate <-> Taurine + Cholate  (cytosol)
   Genes: 1606__SBML_DOT@SBML_DOT__peg_._1210 or 1606__SBML_DOT@SBML_DOT__peg_._826

3. Glycocholate amidohydrolase (rxn04068_c), EC 3.5.1.24
   H2O + Glycocholate <-> Glycine + Cholate  (cytosol)
   Genes: 1606__SBML_DOT@SBML_DOT__peg_._1210 or 1606__SBML_DOT@SBML_DOT__peg_._826

4. Glycochenodeoxycholate amidohydrolase (rxn02795_c), EC 3.5.1.24
   H2O + Glycochenodeoxycholate <-> Glycine + Chenodiol  (cytosol)
   Genes: 1606__SBML_DOT@SBML_DOT__peg_._1210 or 1606__SBML_DOT@SBML_DOT__peg_._826

5. 3alpha,7alpha,12alpha-trihydroxy-5beta-cholanoyl-CoA:propanoyl-CoA C-acyltransferase (rxn02639_c), EC 2.3.1.176
   Propionyl-CoA + Choloyl-CoA <-> CoA + 3alpha,7alpha,12alpha-Trihydroxy-5beta-24-oxocholestanoyl-CoA  (cytosol)
   Genes: 1606__SBML_DOT@SBML_DOT__peg_._1383

6. Propanoyl-CoA:acetyl-CoA C-acyltransferase (rxn14138_c), EC 2.3.1.176
   Propionyl-CoA + Chenodeoxycholoyl-CoA <-> CoA + 3alpha,7alpha-Dihydroxy-5beta-24-oxocholestanoyl-CoA  (cytosol)
   Genes: 1606__SBML_DOT@SBML_DOT__peg_._1383